Methionine and cysteine metabolism in Akkermansia muciniphila ATCC BAA-835
Subsystem of AGORA 1.03 Akkermansia muciniphila ATCC BAA-835, a genome-scale metabolic model of Akkermansia muciniphila ATCC BAA-835. It holds 16 reactions and 18 genes.

1. Adenosylhomocysteinase (AHC)
   S-Adenosyl-L-homocysteine + Water ⇌ Adenosine + L-homocysteine  (cytosol)
   Genes: 349741.23.peg.968 or 349741.23.peg.1260

2. O-Acetyl-L-homoserine acetate-lyase (AHSERL3)
   O-Acetyl-L-homoserine + Reduced thioredoxin + thiosulfate(2-) ⇌ acetate + proton + L-homocysteine + Sulfite + Oxidized thioredoxin  (cytosol)
   Genes: 349741.23.peg.2386 or 349741.23.peg.931

3. cysteine synthase (Thiosulfate) (CYSS3r)
   O-Acetyl-L-serine + Reduced thioredoxin + thiosulfate(2-) ⇌ acetate + L-cysteine + proton + Sulfite + Oxidized thioredoxin  (cytosol)
   Genes: 349741.23.peg.1534 or 349741.23.peg.2387

4. sulfite reductase (NADPH2) (SULR), EC 1.8.1.2
   3 Water + Hydrogen sulfide + 3 Nicotinamide adenine dinucleotide phosphate ⇌ 5 proton + 3 Nicotinamide adenine dinucleotide phosphate - reduced + Sulfite  (cytosol)
   Genes: 349741.23.peg.1526 and 349741.23.peg.737

5. Cystathionine Beta-Synthase (CYSTS), EC 4.2.1.22
   L-homocysteine + L-serine → L-cystathionine + Water  (cytosol)

6. Cystathionine G-Lyase (CYSTGL), EC 4.4.1.1
   L-cystathionine + Water → 2-Oxobutanoate + L-cysteine + Ammonium  (cytosol)

7. cystathionine b-lyase (CYSTL), EC 4.4.1.8
   L-cystathionine + Water → L-homocysteine + Ammonium + pyruvate  (cytosol)
   Genes: 349741.23.peg.2134 or 349741.23.peg.2497

8. Methionine Synthase (METS), EC 2.1.1.13
   5-Methyltetrahydrofolate + L-homocysteine → proton + L-methionine + 5,6,7,8-Tetrahydrofolate  (cytosol)
   Genes: 349741.23.peg.2329

9. Methionine Adenosyltransferase (METAT), EC 2.5.1.6
   ATP + Water + L-methionine → S-Adenosyl-L-methionine + hydrogenphosphate + Diphosphate  (cytosol)
   Genes: 349741.23.peg.1259

10. homoserine O-trans-acetylase (HSERTA), EC 2.3.1.31
   Acetyl-CoA + L-homoserine ⇌ O-Acetyl-L-homoserine + Coenzyme A  (cytosol)
   Genes: 349741.23.peg.1822

11. O-acetylhomoserine (thiol)-lyase (AHSERL2), EC 2.5.1.49
   O-Acetyl-L-homoserine + Hydrogen sulfide → acetate + proton + L-homocysteine  (cytosol)
   Genes: 349741.23.peg.2386 or 349741.23.peg.931

12. RE3009C
   Phosphoadenosine phosphosulfate + Reduced thioredoxin → 2 proton + adenosine 3,5-bismonophosphate(4-) + Sulfite + Oxidized thioredoxin  (cytosol)
   Genes: 349741.23.peg.1533 and 349741.23.peg.1533

13. Serine acetyltransferase (EC 2.3.1.30) (SERATi)
   Acetyl-CoA + L-serine → O-Acetyl-L-serine + Coenzyme A  (cytosol)
   Genes: 349741.23.peg.446 or 349741.23.peg.607 or 349741.23.peg.870

14. cysteine synthase (CYSS), EC 2.5.1.47, 2.5.1.65
   O-Acetyl-L-serine + Hydrogen sulfide → acetate + L-cysteine + proton  (cytosol)
   Genes: 349741.23.peg.1534 or 349741.23.peg.2387

15. O-succinylhomoserine lyase (H2S), irreversible (SHSL2), EC 2.5.1.-, 2.5.1.48
   Hydrogen sulfide + O-Succinyl-L-homoserine → proton + L-homocysteine + Succinate  (cytosol)
   Genes: 349741.23.peg.2386 or 349741.23.peg.931

16. L-Serine Ammonia-Lyase Ec:4.3.1.17 (r0060)
   L-serine → Ammonium + pyruvate  (cytosol)
   Genes: 349741.23.peg.1498